One subsystem of 1196176.3 (emmamglass/PATHGENN), a genome-scale metabolic model of Listeria monocytogenes serotype 1/2a str. 88-0478: 10 reactions and 38 genes.
The model file names no subsystems; reactions are grouped by the subsystem or pathway that their identifiers have in BiGG, VMH, KEGG or MetaCyc, so a group may be only a fragment of its pathway.
The model names genes by KEGG entries, such as lmn:LM5578_2298. These are probably homologs, not this organism's own genes.

reaction | equation | compartment | EC | gene rule | PMID
Protein-N(pai)-phosphohistidine:sugar N(pai)-phosphotransferase | Dulcose + Protein N-pros-phosphohistidine <=> Galactitol 1-phosphate + Protein histidine | cytosol | 2.7.1.69 | lmn:LM5578_2298 or lmo:lmo2097 or lmo:lmo0507 or lmo:lmo0508 or lmo:lmo2098 or lmo:lmo0503 or lmo:lmo2667 or lmn:LM5578_0195 or lmo:lmo2666 | -
Protein-N(pai)-phosphohistidine:sugar N(pai)-phosphotransferase | beta-Lactose + Protein N-pros-phosphohistidine <=> Lactose-6-phosphate + Protein histidine | cytosol | 2.7.1.69 | ser:SERP1791 or lct:BI355_1205 or eft:M395_00605 or lmoe:BN418_1054 or sfq:C7J90_06165 or eat:EAT1b_1051 or ssch:LH95_06740 or ssb:SSUBM407_0887 or erm:EYR00_14535 or liv:LIV_0816 or sff:FOB90_00990 or spat:A0O21_01305 or sri:SELR_04240 or seri:SERIO_v1c00550 or csb:CLSA_c41100 | -
Protein-N(Pai)-Phosphohistidine:D-Galactosamine N(Pai)-Phosphotransferase | D-Chondrosamine + Protein N-pros-phosphohistidine <=> D-Galactosamine 6-phosphate + Protein histidine | cytosol | 2.7.1.69 | ppe:PEPE_0171 | -
Sucrose Alpha-Glucohydrolase | H2O + Sucrose <=> D-Fructose + ALPHA-D-GLUCOSE | cytosol | 3.2.1.10, 3.2.1.20, 3.2.1.26 | saca:FFV09_16835 or lmn:LM5578_2834 or lmn:LM5578_2835 or lmn:LM5578_0300 or hba:Hbal_2466 or fln:FLA_4894 or cay:CEA_G2898 | -
4-epimerase | UDP-glucose <=> UDP-galactose | cytosol | 5.1.3.2 | lmn:LM5578_2672 or caby:Cabys_1533 or mcl:MCCL_0656 | -
CTP:D-Tagatose 6-phosphate 1-phosphotransferase | D-Tagatose 6-phosphate + CTP <=> H+ + CDP + D-Tagatose 1,6-biphosphate | cytosol | 2.7.1.11 | lmo:lmo1571 | -
D-Tagatose 1,6-Bisphosphate D-Glyceraldehyde-3-Phosphate-Lyase (Glycerone-Phosphate-Forming) | D-Tagatose 1,6-biphosphate <=> Glycerone-phosphate + Glyceraldehyde3-phosphate | cytosol | 4.1.2.40 | leo:AMK43_01060 or lmo:lmo0539 | -
ITP:D-Tagatose 6-phosphate 1-phosphotransferase | ITP + D-Tagatose 6-phosphate <=> H+ + IDP + D-Tagatose 1,6-biphosphate | cytosol | 2.7.1.11 | lmo:lmo1571 | -
UTP:D-Tagatose 6-phosphate 1-phosphotransferase | UTP + D-Tagatose 6-phosphate <=> UDP + H+ + D-Tagatose 1,6-biphosphate | cytosol | 2.7.1.11 | lmo:lmo1571 | -
ATP:D-tagatose-6-phosphate 1-phosphotransferase | ATP + D-Tagatose 6-phosphate <=> ADP + H+ + D-Tagatose 1,6-biphosphate | cytosol | 2.7.1.11, 2.7.1.144, 2.7.1.56 | lmo:lmo1571 | -

Subsystem: Galactose metabolism